1392476.3 (emmamglass/PATHGENN): Aminobenzoate degradation
Organism: Staphylococcus aureus subsp. aureus 6850
5 reactions and 6 genes.
The model file names no subsystems; reactions are grouped by the subsystem or pathway that their identifiers have in BiGG, VMH, KEGG or MetaCyc, so a group may be only a fragment of its pathway.
The model names genes by KEGG entries, such as saue:RSAU_000807. These are probably homologs, not this organism's own genes.

- 4-Nitrophenyl phosphate + H2O <=> PNP + Phosphate in the cytosol. 4-Nitrophenylphosphatase (EC 3.1.3.1, 3.1.3.2, 3.1.3.41), encoded by saue:RSAU_000807.
- Benzamide + H2O => Benzoate + NH3 in the cytosol. Acylamide aminohydrolase (EC 3.5.1.4), encoded by lagg:B0E33_10030 or vei:Veis_0353.
- Vanillin + H2O + NAD <=> Vanillate + NADH + 2 H+ in the cytosol. vanillin:NAD oxidoreductase (EC 1.2.1.67), encoded by phr:C6569_00880.
- Benzoyl phosphate + H2O => Phosphate + H+ + Benzoate in the cytosol. Benzoyl phosphate phosphohydrolase (EC 3.6.1.7), encoded by sau:SA1236.
- o-Nitrobenzoate + 2 NADPH + 2 H+ <=> o-Hydroxylaminobenzoate + H2O + 2 NADP in the cytosol. rxn07541 (EC 1.7.1.-), encoded by ag:BAF56676.